Organism: Pseudomonas aeruginosa
Category: Metabolite Pathway / Metabolic
Propagated by homology from SMP0001472

## Summary
Phospholipids are membrane components in P. aeruginosa. All phospholipids contain sn-glycerol-3-phosphate esterified with fatty acids at the sn-1 and sn-2 positions. The reaction starts from a glycerone phosphate (dihydroxyacetone phosphate) produced in glycolysis. The glycerone phosphate is transformed into an sn-glycerol 3-phosphate (glycerol 3 phosphate) by NADPH-driven glycerol-3-phosphate dehydrogenase. sn-Glycerol 3-phosphate is transformed to a 1-acyl-sn-glycerol 3-phosphate (lysophosphatidic acid). This can be achieved by an sn-glycerol-3-phosphate acyltransferase that interacts either with a long-chain acyl-CoA or with an acyl-[acp]. The 1-acyl-sn-glycerol 3-phosphate is transformed into a 1,2-diacyl-sn-glycerol 3-phosphate (phosphatidic acid) through a 1-acylglycerol-3-phosphate O-acyltransferase. This compound is then converted into a CPD-diacylglycerol through a CTP phosphatidate cytididyltransferase. CPD-diacylglycerol can be transformed either into an L-1-phosphatidylserine or an L-1-phosphatidylglycerol-phosphate through a phosphatidylserine synthase or a phosphatidylglycerophosphate synthase, respectively. The L-1-phosphatidylserine transforms into L-1-phosphatidylethanolamine through a phosphatidylserine decarboxylase. On the other hand, L-1-phosphatidylglycerol-phosphate gets transformed into an L-1-phosphatidyl-glycerol through a phosphatidylglycerophosphatase. These 2 products combine to produce a cardiolipin and an ethanolamine. The L-1 phosphatidyl-glycerol can also interact with cardiolipin synthase resulting in a glycerol and a cardiolipin.

## Proteins
Cardiolipin synthase A (clsA, B7V5T6); acyl-[acp]; Phosphatidylserine decarboxylase proenzyme (psd, A6VD70); Glycerol-3-phosphate acyltransferase (plsB, B7V2U0)

## Metabolites
9,10-Methylenetetradecanoyl-CoA; CDP-DG(16:1(9Z)/15:0cycw5); CDP-DG(17:0cycw7/15:0cycw5); CL(16:1(9Z)/15:0cycw5/17:0cycw7/15:0cycw5); Carbon dioxide; Coenzyme A; Cytidine monophosphate; Cytidine triphosphate; Dihydroxyacetone phosphate; Ethanolamine; Glycerol; Glycerol 3-phosphate; Hydrogen Ion; L-Serine; LPA(16:1(9Z)/0:0); NADP; NADPH; PA(16:1(9Z)/15:0cycw5); PE(16:1(9Z)/15:0cycw5); PG(16:1(9Z)/15:0cycw5); PG(17:0cycw7/15:0cycw5); PGP(17:0cycw7/15:0cycw5); PS(16:1(9Z)/15:0cycw5); Palmitoleyl-CoA; Phosphate; Pyrophosphate; Water; a holo-[acyl-carrier protein]

## Reactions
1. Dihydroxyacetone phosphate + Hydrogen Ion + NADPH => NADP + Glycerol 3-phosphate; enzyme: glycerol-3-phosphate dehydrogenase (aerobic); EC 1.1.1.94
2. Palmitoleyl-CoA + Glycerol 3-phosphate => Coenzyme A + LPA(16:1(9Z)/0:0); enzyme: Glycerol-3-phosphate acyltransferase (plsB)
3. LPA(16:1(9Z)/0:0) + acyl-[acp] => a holo-[acyl-carrier protein] + PA(16:1(9Z)/15:0cycw5); EC 2.3.1.51
4. Cytidine triphosphate + Hydrogen Ion + PA(16:1(9Z)/15:0cycw5) => Pyrophosphate + CDP-DG(16:1(9Z)/15:0cycw5)
5. L-Serine + CDP-DG(16:1(9Z)/15:0cycw5) => Cytidine monophosphate + Hydrogen Ion + PS(16:1(9Z)/15:0cycw5)
6. Hydrogen Ion + PS(16:1(9Z)/15:0cycw5) => Carbon dioxide + PE(16:1(9Z)/15:0cycw5); enzyme: Phosphatidylserine decarboxylase proenzyme (psd)
7. LPA(16:1(9Z)/0:0) + 9,10-Methylenetetradecanoyl-CoA => Coenzyme A + PA(16:1(9Z)/15:0cycw5)
8. acyl-[acp] + Glycerol 3-phosphate => a holo-[acyl-carrier protein] + LPA(16:1(9Z)/0:0); enzyme: Glycerol-3-phosphate acyltransferase (plsB); EC 2.3.1.15
9. CDP-DG(17:0cycw7/15:0cycw5) + Glycerol 3-phosphate => Cytidine monophosphate + Hydrogen Ion + PGP(17:0cycw7/15:0cycw5); EC 2.7.8.5
10. Water + PGP(17:0cycw7/15:0cycw5) => PG(17:0cycw7/15:0cycw5) + Phosphate; enzyme: phosphatidylglycerophosphatase
11. PG(16:1(9Z)/15:0cycw5) + PG(17:0cycw7/15:0cycw5) => Glycerol + CL(16:1(9Z)/15:0cycw5/17:0cycw7/15:0cycw5); enzyme: cardiolipin synthase (clsA); EC 2.7.8.-
12. PG(17:0cycw7/15:0cycw5) + PE(16:1(9Z)/15:0cycw5) => Ethanolamine + CL(16:1(9Z)/15:0cycw5/17:0cycw7/15:0cycw5)

## Linked pathways
Glycolysis and Pyruvate Dehydrogenase (SMP0000807) via Dihydroxyacetone phosphate

## References
PMID 17038190, PMID 28767643, PMID 8654980, PMID 10984043, PMID 19047519

Pathway: Phospholipid Biosynthesis CL(16:1(9Z)/15:0cycw5/17:0cycw7/15:0cycw5) (SMP0121782, PW123090)